A KEGG organism pathway
Organism: Pseudoalteromonas arctica (Prokaryotes > Bacteria > other Gammaproteobacteria > Pseudoalteromonas)
Genes are placed on KEGG's reference pathway by orthology. The organism may not use every step.

Reaction sequence 1
1. Acetyl-[acyl-carrier protein] + Malonyl-[acyl-carrier protein] => Acetoacetyl-[acp]. Acetyl-[acyl-carrier protein] + Malonyl-[acyl-carrier protein] <=> Acetoacetyl-[acp] + CO2 + Acyl-carrier protein (R04355, EC 2.3.1.179, 2.3.1.41). Catalysed by 3-oxoacyl-[acyl-carrier-protein] synthase I: fabB (PARC_a2802), PARC_b0614, fabB (PARC_b0633); 3-oxoacyl-[acyl-carrier-protein] synthase II: fabF (PARC_a2428), fabF (PARC_b0636).
2. Acetoacetyl-[acp] => (3R)-3-Hydroxybutanoyl-[acyl-carrier protein]. (3R)-3-Hydroxybutanoyl-[acyl-carrier protein] + NADP+ <=> Acetoacetyl-[acp] + NADPH + H+ (R04533, EC 1.1.1.100). Catalysed by 3-oxoacyl-[acyl-carrier protein] reductase: fabG (PARC_a2094), fabG (PARC_a2430), fabG (PARC_b0635).
3. (3R)-3-Hydroxybutanoyl-[acyl-carrier protein] => But-2-enoyl-[acyl-carrier protein]. (3R)-3-Hydroxybutanoyl-[acyl-carrier protein] <=> But-2-enoyl-[acyl-carrier protein] + H2O (R04428, EC 4.2.1.59). Catalysed by 3-hydroxyacyl-[acyl-carrier protein] dehydratase / trans-2-decenoyl-[acyl-carrier protein] isomerase: fabA (PARC_a2065); 3-hydroxyacyl-[acyl-carrier-protein] dehydratase: fabZ (PARC_a1254).
4. But-2-enoyl-[acyl-carrier protein] => Butyryl-[acp]. Butyryl-[acp] + NAD+ <=> But-2-enoyl-[acyl-carrier protein] + NADH + H+ (R04429, EC 1.3.1.9). Catalysed by enoyl-[acyl-carrier protein] reductase / trans-2-enoyl-CoA reductase (NAD+): fabV (PARC_a2990).
5. Butyryl-[acp] + Malonyl-[acyl-carrier protein] => 3-Oxohexanoyl-[acp]. Butyryl-[acp] + Malonyl-[acyl-carrier protein] <=> 3-Oxohexanoyl-[acp] + CO2 + Acyl-carrier protein (R04952, EC 2.3.1.179, 2.3.1.41). Catalysed by 3-oxoacyl-[acyl-carrier-protein] synthase I: fabB, PARC_b0614; 3-oxoacyl-[acyl-carrier-protein] synthase II: fabF.
6. 3-Oxohexanoyl-[acp] => (3R)-3-Hydroxyhexanoyl-[acyl-carrier protein]. (3R)-3-Hydroxyhexanoyl-[acyl-carrier protein] + NADP+ <=> 3-Oxohexanoyl-[acp] + NADPH + H+ (R04953, EC 1.1.1.100). Catalysed by 3-oxoacyl-[acyl-carrier protein] reductase: fabG.
7. (3R)-3-Hydroxyhexanoyl-[acyl-carrier protein] => trans-Hex-2-enoyl-[acp]. (3R)-3-Hydroxyhexanoyl-[acyl-carrier protein] <=> trans-Hex-2-enoyl-[acp] + H2O (R04954, EC 4.2.1.59). Catalysed by 3-hydroxyacyl-[acyl-carrier protein] dehydratase / trans-2-decenoyl-[acyl-carrier protein] isomerase: fabA; 3-hydroxyacyl-[acyl-carrier-protein] dehydratase: fabZ.
8. trans-Hex-2-enoyl-[acp] => Hexanoyl-[acp]. Hexanoyl-[acp] + NAD+ <=> trans-Hex-2-enoyl-[acp] + NADH + H+ (R04955, EC 1.3.1.9). Catalysed by enoyl-[acyl-carrier protein] reductase / trans-2-enoyl-CoA reductase (NAD+): fabV.
9. Hexanoyl-[acp] + Malonyl-[acyl-carrier protein] => 3-Oxooctanoyl-[acp]. Hexanoyl-[acp] + Malonyl-[acyl-carrier protein] <=> 3-Oxooctanoyl-[acp] + CO2 + Acyl-carrier protein (R04957, EC 2.3.1.179, 2.3.1.41). Catalysed by 3-oxoacyl-[acyl-carrier-protein] synthase I: fabB, PARC_b0614; 3-oxoacyl-[acyl-carrier-protein] synthase II: fabF.
10. 3-Oxooctanoyl-[acp] => (3R)-3-Hydroxyoctanoyl-[acyl-carrier protein]. (3R)-3-Hydroxyoctanoyl-[acyl-carrier protein] + NADP+ <=> 3-Oxooctanoyl-[acp] + NADPH + H+ (R04536, EC 1.1.1.100). Catalysed by 3-oxoacyl-[acyl-carrier protein] reductase: fabG.
11. (3R)-3-Hydroxyoctanoyl-[acyl-carrier protein] => trans-Oct-2-enoyl-[acp]. (3R)-3-Hydroxyoctanoyl-[acyl-carrier protein] <=> trans-Oct-2-enoyl-[acp] + H2O (R04537, EC 4.2.1.59). Catalysed by 3-hydroxyacyl-[acyl-carrier protein] dehydratase / trans-2-decenoyl-[acyl-carrier protein] isomerase: fabA; 3-hydroxyacyl-[acyl-carrier-protein] dehydratase: fabZ.
12. trans-Oct-2-enoyl-[acp] => Octanoyl-[acp]. Octanoyl-[acp] + NAD+ <=> trans-Oct-2-enoyl-[acp] + NADH + H+ (R04958, EC 1.3.1.9). Catalysed by enoyl-[acyl-carrier protein] reductase / trans-2-enoyl-CoA reductase (NAD+): fabV.
13. Octanoyl-[acp] + Malonyl-[acyl-carrier protein] => 3-Oxodecanoyl-[acp]. Octanoyl-[acp] + Malonyl-[acyl-carrier protein] <=> 3-Oxodecanoyl-[acp] + CO2 + Acyl-carrier protein (R04960, EC 2.3.1.179, 2.3.1.41). Catalysed by 3-oxoacyl-[acyl-carrier-protein] synthase I: fabB, PARC_b0614; 3-oxoacyl-[acyl-carrier-protein] synthase II: fabF.
14. 3-Oxodecanoyl-[acp] => (3R)-3-Hydroxydecanoyl-[acyl-carrier protein]. (3R)-3-Hydroxydecanoyl-[acyl-carrier protein] + NADP+ <=> 3-Oxodecanoyl-[acp] + NADPH (R04534, EC 1.1.1.100). Catalysed by 3-oxoacyl-[acyl-carrier protein] reductase: fabG.
15. (3R)-3-Hydroxydecanoyl-[acyl-carrier protein] => trans-Dec-2-enoyl-[acp]. (3R)-3-Hydroxydecanoyl-[acyl-carrier protein] <=> trans-Dec-2-enoyl-[acp] + H2O (R04535, EC 4.2.1.59). Catalysed by 3-hydroxyacyl-[acyl-carrier protein] dehydratase / trans-2-decenoyl-[acyl-carrier protein] isomerase: fabA; 3-hydroxyacyl-[acyl-carrier-protein] dehydratase: fabZ.
16. trans-Dec-2-enoyl-[acp] => Decanoyl-[acp]. Decanoyl-[acp] + NAD+ <=> trans-Dec-2-enoyl-[acp] + NADH + H+ (R04961, EC 1.3.1.9). Catalysed by enoyl-[acyl-carrier protein] reductase / trans-2-enoyl-CoA reductase (NAD+): fabV.
17. Decanoyl-[acp] + Malonyl-[acyl-carrier protein] => 3-Oxododecanoyl-[acp]. Decanoyl-[acp] + Malonyl-[acyl-carrier protein] <=> 3-Oxododecanoyl-[acp] + CO2 + Acyl-carrier protein (R04963, EC 2.3.1.179, 2.3.1.41). Catalysed by 3-oxoacyl-[acyl-carrier-protein] synthase I: fabB, PARC_b0614; 3-oxoacyl-[acyl-carrier-protein] synthase II: fabF.
18. 3-Oxododecanoyl-[acp] => (3R)-3-Hydroxydodecanoyl-[acyl-carrier protein]. (3R)-3-Hydroxydodecanoyl-[acyl-carrier protein] + NADP+ <=> 3-Oxododecanoyl-[acp] + NADPH + H+ (R04964, EC 1.1.1.100). Catalysed by 3-oxoacyl-[acyl-carrier protein] reductase: fabG.
19. (3R)-3-Hydroxydodecanoyl-[acyl-carrier protein] => trans-Dodec-2-enoyl-[acp]. (3R)-3-Hydroxydodecanoyl-[acyl-carrier protein] <=> trans-Dodec-2-enoyl-[acp] + H2O (R04965, EC 4.2.1.59). Catalysed by 3-hydroxyacyl-[acyl-carrier protein] dehydratase / trans-2-decenoyl-[acyl-carrier protein] isomerase: fabA; 3-hydroxyacyl-[acyl-carrier-protein] dehydratase: fabZ.
20. trans-Dodec-2-enoyl-[acp] => Dodecanoyl-[acyl-carrier protein]. Dodecanoyl-[acyl-carrier protein] + NAD+ <=> trans-Dodec-2-enoyl-[acp] + NADH + H+ (R04724, EC 1.3.1.9). Catalysed by enoyl-[acyl-carrier protein] reductase / trans-2-enoyl-CoA reductase (NAD+): fabV.
21. Dodecanoyl-[acyl-carrier protein] + Malonyl-[acyl-carrier protein] => 3-Oxotetradecanoyl-[acp]. Dodecanoyl-[acyl-carrier protein] + Malonyl-[acyl-carrier protein] <=> 3-Oxotetradecanoyl-[acp] + CO2 + Acyl-carrier protein (R04726, EC 2.3.1.179, 2.3.1.41). Catalysed by 3-oxoacyl-[acyl-carrier-protein] synthase I: fabB, PARC_b0614; 3-oxoacyl-[acyl-carrier-protein] synthase II: fabF.
22. 3-Oxotetradecanoyl-[acp] => (3R)-3-Hydroxytetradecanoyl-[acyl-carrier protein]. (3R)-3-Hydroxytetradecanoyl-[acyl-carrier protein] + NADP+ <=> 3-Oxotetradecanoyl-[acp] + NADPH + H+ (R04566, EC 1.1.1.100). Catalysed by 3-oxoacyl-[acyl-carrier protein] reductase: fabG.
23. (3R)-3-Hydroxytetradecanoyl-[acyl-carrier protein] => trans-Tetradec-2-enoyl-[acp]. (3R)-3-Hydroxytetradecanoyl-[acyl-carrier protein] <=> trans-Tetradec-2-enoyl-[acp] + H2O (R04568, EC 4.2.1.59). Catalysed by 3-hydroxyacyl-[acyl-carrier protein] dehydratase / trans-2-decenoyl-[acyl-carrier protein] isomerase: fabA; 3-hydroxyacyl-[acyl-carrier-protein] dehydratase: fabZ.
24. trans-Tetradec-2-enoyl-[acp] => Tetradecanoyl-[acp]. Tetradecanoyl-[acp] + NAD+ <=> trans-Tetradec-2-enoyl-[acp] + NADH + H+ (R04966, EC 1.3.1.9). Catalysed by enoyl-[acyl-carrier protein] reductase / trans-2-enoyl-CoA reductase (NAD+): fabV.
25. Tetradecanoyl-[acp] + Malonyl-[acyl-carrier protein] => 3-Oxohexadecanoyl-[acp]. Tetradecanoyl-[acp] + Malonyl-[acyl-carrier protein] <=> 3-Oxohexadecanoyl-[acp] + CO2 + Acyl-carrier protein (R04968, EC 2.3.1.179, 2.3.1.41). Catalysed by 3-oxoacyl-[acyl-carrier-protein] synthase I: fabB, PARC_b0614; 3-oxoacyl-[acyl-carrier-protein] synthase II: fabF.
26. 3-Oxohexadecanoyl-[acp] => (3R)-3-Hydroxypalmitoyl-[acyl-carrier protein]. (3R)-3-Hydroxypalmitoyl-[acyl-carrier protein] + NADP+ <=> 3-Oxohexadecanoyl-[acp] + NADPH + H+ (R04543, EC 1.1.1.100). Catalysed by 3-oxoacyl-[acyl-carrier protein] reductase: fabG.
27. (3R)-3-Hydroxypalmitoyl-[acyl-carrier protein] => trans-Hexadec-2-enoyl-[acp]. (3R)-3-Hydroxypalmitoyl-[acyl-carrier protein] <=> trans-Hexadec-2-enoyl-[acp] + H2O (R04544, EC 4.2.1.59). Catalysed by 3-hydroxyacyl-[acyl-carrier protein] dehydratase / trans-2-decenoyl-[acyl-carrier protein] isomerase: fabA; 3-hydroxyacyl-[acyl-carrier-protein] dehydratase: fabZ.
28. trans-Hexadec-2-enoyl-[acp] => Hexadecanoyl-[acp]. Hexadecanoyl-[acp] + NAD+ <=> trans-Hexadec-2-enoyl-[acp] + NADH + H+ (R04969, EC 1.3.1.9). Catalysed by enoyl-[acyl-carrier protein] reductase / trans-2-enoyl-CoA reductase (NAD+): fabV.

Reaction sequence 2 (genes listed for only part of it)
1. Palmitoyl-CoA => trans-Hexadec-2-enoyl-CoA. Palmitoyl-CoA + FAD <=> trans-Hexadec-2-enoyl-CoA + FADH2 (R01279, EC 1.3.99.-). Catalysed by acyl-CoA dehydrogenase: PARC_a2552, fadE (PARC_a2594), acd (PARC_b0560).
2. trans-Hexadec-2-enoyl-CoA <=> (S)-3-Hydroxyhexadecanoyl-CoA. (S)-3-Hydroxyhexadecanoyl-CoA <=> trans-Hexadec-2-enoyl-CoA + H2O (R04738, EC 4.2.1.17). Catalysed by 3-hydroxyacyl-CoA dehydrogenase / enoyl-CoA hydratase / 3-hydroxybutyryl-CoA epimerase: fadJ (PARC_a2786); 3-hydroxyacyl-CoA dehydrogenase / enoyl-CoA hydratase / 3-hydroxybutyryl-CoA epimerase / enoyl-CoA isomerase: fadB (PARC_a0014).
3. (S)-3-Hydroxyhexadecanoyl-CoA <=> 3-Oxopalmitoyl-CoA. (S)-3-Hydroxyhexadecanoyl-CoA + NAD+ <=> 3-Oxopalmitoyl-CoA + NADH + H+ (R04737, EC 1.1.1.35). Catalysed by 3-hydroxyacyl-CoA dehydrogenase / enoyl-CoA hydratase / 3-hydroxybutyryl-CoA epimerase: fadJ; 3-hydroxyacyl-CoA dehydrogenase / enoyl-CoA hydratase / 3-hydroxybutyryl-CoA epimerase / enoyl-CoA isomerase: fadB.
4. 3-Oxopalmitoyl-CoA <=> Tetradecanoyl-CoA + Acetyl-CoA. Tetradecanoyl-CoA + Acetyl-CoA <=> CoA + 3-Oxopalmitoyl-CoA (R03991, EC 2.3.1.16). Catalysed by acetyl-CoA acyltransferase: fadA (PARC_a0013), fadA (PARC_a2787).
5. Tetradecanoyl-CoA => trans-Tetradec-2-enoyl-CoA. Tetradecanoyl-CoA + FAD <=> trans-Tetradec-2-enoyl-CoA + FADH2 (R03990, EC 1.3.99.-). Catalysed by acyl-CoA dehydrogenase: PARC_a2552, fadE, acd.
6. trans-Tetradec-2-enoyl-CoA <=> (S)-3-Hydroxytetradecanoyl-CoA. (S)-3-Hydroxytetradecanoyl-CoA <=> trans-Tetradec-2-enoyl-CoA + H2O (R04740, EC 4.2.1.17). Catalysed by 3-hydroxyacyl-CoA dehydrogenase / enoyl-CoA hydratase / 3-hydroxybutyryl-CoA epimerase: fadJ; 3-hydroxyacyl-CoA dehydrogenase / enoyl-CoA hydratase / 3-hydroxybutyryl-CoA epimerase / enoyl-CoA isomerase: fadB.
7. (S)-3-Hydroxytetradecanoyl-CoA <=> 3-Oxotetradecanoyl-CoA. (S)-3-Hydroxytetradecanoyl-CoA + NAD+ <=> 3-Oxotetradecanoyl-CoA + NADH (R04739, EC 1.1.1.35). Catalysed by 3-hydroxyacyl-CoA dehydrogenase / enoyl-CoA hydratase / 3-hydroxybutyryl-CoA epimerase: fadJ; 3-hydroxyacyl-CoA dehydrogenase / enoyl-CoA hydratase / 3-hydroxybutyryl-CoA epimerase / enoyl-CoA isomerase: fadB.
8. 3-Oxotetradecanoyl-CoA <=> Lauroyl-CoA + Acetyl-CoA. Lauroyl-CoA + Acetyl-CoA <=> CoA + 3-Oxotetradecanoyl-CoA (R03858, EC 2.3.1.16). Catalysed by acetyl-CoA acyltransferase: fadA.
9. Lauroyl-CoA => 2-trans-Dodecenoyl-CoA. Lauroyl-CoA + FAD <=> 2-trans-Dodecenoyl-CoA + FADH2 (R03857, EC 1.3.99.-). Catalysed by acyl-CoA dehydrogenase: PARC_a2552, fadE, acd.
10. 2-trans-Dodecenoyl-CoA <=> (S)-3-Hydroxydodecanoyl-CoA. (S)-3-Hydroxydodecanoyl-CoA <=> 2-trans-Dodecenoyl-CoA + H2O (R04170, EC 4.2.1.17). Catalysed by 3-hydroxyacyl-CoA dehydrogenase / enoyl-CoA hydratase / 3-hydroxybutyryl-CoA epimerase: fadJ; 3-hydroxyacyl-CoA dehydrogenase / enoyl-CoA hydratase / 3-hydroxybutyryl-CoA epimerase / enoyl-CoA isomerase: fadB.
11. (S)-3-Hydroxydodecanoyl-CoA <=> 3-Oxododecanoyl-CoA. (S)-3-Hydroxydodecanoyl-CoA + NAD+ <=> 3-Oxododecanoyl-CoA + NADH + H+ (R04741, EC 1.1.1.35). Catalysed by 3-hydroxyacyl-CoA dehydrogenase / enoyl-CoA hydratase / 3-hydroxybutyryl-CoA epimerase: fadJ; 3-hydroxyacyl-CoA dehydrogenase / enoyl-CoA hydratase / 3-hydroxybutyryl-CoA epimerase / enoyl-CoA isomerase: fadB.
12. 3-Oxododecanoyl-CoA <=> Decanoyl-CoA + Acetyl-CoA. Decanoyl-CoA + Acetyl-CoA <=> CoA + 3-Oxododecanoyl-CoA (R04742, EC 2.3.1.16). Catalysed by acetyl-CoA acyltransferase: fadA.
13. Decanoyl-CoA => trans-Dec-2-enoyl-CoA. Decanoyl-CoA + FAD <=> trans-Dec-2-enoyl-CoA + FADH2 (R04754, EC 1.3.99.-). Catalysed by acyl-CoA dehydrogenase: PARC_a2552, fadE, acd.
14. trans-Dec-2-enoyl-CoA <=> (S)-Hydroxydecanoyl-CoA. (S)-Hydroxydecanoyl-CoA <=> trans-Dec-2-enoyl-CoA + H2O (R04744, EC 4.2.1.17). Catalysed by 3-hydroxyacyl-CoA dehydrogenase / enoyl-CoA hydratase / 3-hydroxybutyryl-CoA epimerase: fadJ; 3-hydroxyacyl-CoA dehydrogenase / enoyl-CoA hydratase / 3-hydroxybutyryl-CoA epimerase / enoyl-CoA isomerase: fadB.
15. (S)-Hydroxydecanoyl-CoA <=> 3-Oxodecanoyl-CoA. Reaction R04743. No gene is listed for this step.
16. 3-Oxodecanoyl-CoA <=> Octanoyl-CoA + Acetyl-CoA. Octanoyl-CoA + Acetyl-CoA <=> CoA + 3-Oxodecanoyl-CoA (R03778, EC 2.3.1.16). Catalysed by acetyl-CoA acyltransferase: fadA.
17. Octanoyl-CoA => trans-Oct-2-enoyl-CoA. Octanoyl-CoA + FAD <=> trans-Oct-2-enoyl-CoA + FADH2 (R03777, EC 1.3.99.-). Catalysed by acyl-CoA dehydrogenase: PARC_a2552, fadE, acd.
18. trans-Oct-2-enoyl-CoA <=> (S)-3-Hydroxyoctanoyl-CoA. (S)-3-Hydroxyoctanoyl-CoA <=> trans-Oct-2-enoyl-CoA + H2O (R04746, EC 4.2.1.17). Catalysed by 3-hydroxyacyl-CoA dehydrogenase / enoyl-CoA hydratase / 3-hydroxybutyryl-CoA epimerase: fadJ; 3-hydroxyacyl-CoA dehydrogenase / enoyl-CoA hydratase / 3-hydroxybutyryl-CoA epimerase / enoyl-CoA isomerase: fadB.
19. (S)-3-Hydroxyoctanoyl-CoA <=> 3-Oxooctanoyl-CoA. (S)-3-Hydroxyoctanoyl-CoA + NAD+ <=> 3-Oxooctanoyl-CoA + NADH + H+ (R04745, EC 1.1.1.35). Catalysed by 3-hydroxyacyl-CoA dehydrogenase / enoyl-CoA hydratase / 3-hydroxybutyryl-CoA epimerase: fadJ; 3-hydroxyacyl-CoA dehydrogenase / enoyl-CoA hydratase / 3-hydroxybutyryl-CoA epimerase / enoyl-CoA isomerase: fadB.
20. 3-Oxooctanoyl-CoA <=> Hexanoyl-CoA + Acetyl-CoA. Hexanoyl-CoA + Acetyl-CoA <=> CoA + 3-Oxooctanoyl-CoA (R04747, EC 2.3.1.16). Catalysed by acetyl-CoA acyltransferase: fadA.
21. Hexanoyl-CoA => trans-Hex-2-enoyl-CoA. Hexanoyl-CoA + FAD <=> trans-Hex-2-enoyl-CoA + FADH2 (R04751, EC 1.3.99.-). Catalysed by acyl-CoA dehydrogenase: PARC_a2552, fadE, acd.
22. trans-Hex-2-enoyl-CoA <=> (S)-Hydroxyhexanoyl-CoA. (S)-Hydroxyhexanoyl-CoA <=> trans-Hex-2-enoyl-CoA + H2O (R04749, EC 4.2.1.17). Catalysed by 3-hydroxyacyl-CoA dehydrogenase / enoyl-CoA hydratase / 3-hydroxybutyryl-CoA epimerase: fadJ; 3-hydroxyacyl-CoA dehydrogenase / enoyl-CoA hydratase / 3-hydroxybutyryl-CoA epimerase / enoyl-CoA isomerase: fadB.
23. (S)-Hydroxyhexanoyl-CoA <=> 3-Oxohexanoyl-CoA. (S)-Hydroxyhexanoyl-CoA + NAD+ <=> 3-Oxohexanoyl-CoA + NADH + H+ (R04748, EC 1.1.1.35). Catalysed by 3-hydroxyacyl-CoA dehydrogenase / enoyl-CoA hydratase / 3-hydroxybutyryl-CoA epimerase: fadJ; 3-hydroxyacyl-CoA dehydrogenase / enoyl-CoA hydratase / 3-hydroxybutyryl-CoA epimerase / enoyl-CoA isomerase: fadB.
24. 3-Oxohexanoyl-CoA <=> Butanoyl-CoA + Acetyl-CoA. Acetyl-CoA + Butanoyl-CoA <=> CoA + 3-Oxohexanoyl-CoA (R01177, EC 2.3.1.16, 2.3.1.9). Catalysed by acetyl-CoA C-acetyltransferase: atoB (PARC_a1996), atoB (PARC_a2102); acetyl-CoA acyltransferase: fadA.
25. Butanoyl-CoA <=> Crotonoyl-CoA. Butanoyl-CoA + FAD <=> FADH2 + Crotonoyl-CoA (R01175, EC 1.3.99.-). Catalysed by acyl-CoA dehydrogenase: PARC_a2552, fadE, acd.
26. Crotonoyl-CoA <=> (S)-3-Hydroxybutanoyl-CoA. (S)-3-Hydroxybutanoyl-CoA <=> Crotonoyl-CoA + H2O (R03026, EC 4.2.1.17). Catalysed by 3-hydroxyacyl-CoA dehydrogenase / enoyl-CoA hydratase / 3-hydroxybutyryl-CoA epimerase: fadJ; 3-hydroxyacyl-CoA dehydrogenase / enoyl-CoA hydratase / 3-hydroxybutyryl-CoA epimerase / enoyl-CoA isomerase: fadB.
27. (S)-3-Hydroxybutanoyl-CoA <=> Acetoacetyl-CoA. (S)-3-Hydroxybutanoyl-CoA + NAD+ <=> Acetoacetyl-CoA + NADH + H+ (R01975, EC 1.1.1.35). Catalysed by 3-hydroxyacyl-CoA dehydrogenase / enoyl-CoA hydratase / 3-hydroxybutyryl-CoA epimerase: fadJ; 3-hydroxyacyl-CoA dehydrogenase / enoyl-CoA hydratase / 3-hydroxybutyryl-CoA epimerase / enoyl-CoA isomerase: fadB.
28. Acetoacetyl-CoA <=> Acetyl-CoA. 2 Acetyl-CoA <=> CoA + Acetoacetyl-CoA (R00238, EC 2.3.1.16, 2.3.1.9). Catalysed by acetyl-CoA C-acetyltransferase: atoB; acetyl-CoA acyltransferase: fadA.

Reaction sequence 3 (genes listed for only part of it)
1. Acetyl-CoA => Malonyl-CoA. ATP + Acetyl-CoA + HCO3- <=> ADP + Orthophosphate + Malonyl-CoA (R00742, EC 6.4.1.2). Catalysed by acetyl-CoA carboxylase, biotin carboxylase subunit: accC (PARC_a0243); acetyl-CoA carboxylase carboxyl transferase subunit alpha: accA (PARC_a1265); acetyl-CoA carboxylase carboxyl transferase subunit beta: accD (PARC_a1198); acetyl-CoA carboxylase biotin carboxyl carrier protein: accB (PARC_a0241).
2. Malonyl-CoA => Malonyl-[acyl-carrier protein]. Malonyl-CoA + Acyl-carrier protein <=> CoA + Malonyl-[acyl-carrier protein] (R01626, EC 2.3.1.39). Catalysed by [acyl-carrier-protein] S-malonyltransferase: fabD (PARC_a2431).
3. From the substrate of step 1: Acetyl-CoA => Acetyl-[acyl-carrier protein]. Reaction R01624. No gene is listed for this step.
4. Acetyl-[acyl-carrier protein] + Malonyl-[acyl-carrier protein] => Acetoacetyl-[acp]. Reaction R04355 (fabB, PARC_b0614, fabF), as in step 1 of reaction sequence 1.
Alternative to steps 3-4: Acetyl-CoA + Malonyl-[acyl-carrier protein] => Acetoacetyl-[acp]. Acetyl-CoA + Malonyl-[acyl-carrier protein] <=> Acetoacetyl-[acp] + CoA + CO2 (R10707, EC 2.3.1.180). Catalysed by 3-oxoacyl-[acyl-carrier-protein] synthase III: fabH (PARC_b0464), PARC_b0606; acetoacetyl-[acyl-carrier protein] synthase: PARC_a2263.

Further reactions
Hexadecanoic acid => Palmitoyl-CoA. ATP + Hexadecanoic acid + CoA <=> AMP + Palmitoyl-CoA + Diphosphate (R01280, EC 6.2.1.3). Catalysed by long-chain-fatty-acid---CoA ligase: PARC_b0077, fadD (PARC_b0762).
Hexadecanoyl-[acp] => 3-Oxostearoyl-[acp]. Hexadecanoyl-[acp] + Malonyl-[acyl-carrier protein] <=> 3-Oxostearoyl-[acp] + Acyl-carrier protein + CO2 (R07762, EC 2.3.1.179, 2.3.1.41). Catalysed by 3-oxoacyl-[acyl-carrier-protein] synthase I: fabB, PARC_b0614; 3-oxoacyl-[acyl-carrier-protein] synthase II: fabF.
3-Oxostearoyl-[acp] => (3R)-3-Hydroxyoctadecanoyl-[acyl-carrier protein]. 3-Oxostearoyl-[acp] + NADPH + H+ <=> (3R)-3-Hydroxyoctadecanoyl-[acyl-carrier protein] + NADP+ (R07763, EC 1.1.1.100). Catalysed by 3-oxoacyl-[acyl-carrier protein] reductase: fabG.
(3R)-3-Hydroxyoctadecanoyl-[acyl-carrier protein] => (2E)-Octadecenoyl-[acp]. (3R)-3-Hydroxyoctadecanoyl-[acyl-carrier protein] <=> (2E)-Octadecenoyl-[acp] + H2O (R07764, EC 2.3.1.-, 4.2.1.-). Catalysed by 3-hydroxyacyl-[acyl-carrier-protein] dehydratase: fabZ.
Links Stearoyl-CoA and Oleoyl-CoA. Stearoyl-CoA + 2 Ferrocytochrome b5 + Oxygen + 2 H+ <=> Oleoyl-CoA + 2 Ferricytochrome b5 + 2 H2O (R02222, EC 1.14.19.1). Catalysed by stearoyl-CoA desaturase (Delta-9 desaturase): desC (PARC_a0150).
Links Stearoyl-CoA and Oleoyl-CoA. Stearoyl-CoA + NADPH + H+ + Oxygen <=> Oleoyl-CoA + NADP+ + 2 H2O (R12048, EC 1.14.19.-). Catalysed by NADPH-dependent stearoyl-CoA 9-desaturase: PARC_a1637; stearoyl-CoA 9-desaturase NADPH oxidoreductase: PARC_a1636.

This pathway is Fatty acid metabolism - Pseudoalteromonas arctica.
KEGG pathway part01212
Class: Pathway map

Modules complete in this genome
beta-Oxidation, acyl-CoA synthesis (M00086)
Fatty acid biosynthesis, initiation (M00082)
Fatty acid biosynthesis, elongation (M00083)
beta-Oxidation (M00087)

Related pathways
Citrate cycle (TCA cycle)
